allOutput (diCenzo-GC/S_meliloti_pSymA_swapping): Sulfur metabolism
Organism: an organism or community that the file does not name
3 reactions and 3 genes.
The model file names no subsystems; reactions are grouped by the subsystem or pathway that their identifiers have in BiGG, VMH, KEGG or MetaCyc, so a group may be only a fragment of its pathway.

reaction | equation | compartment | EC | gene rule | PMID
hydrogen-sulfide:NADP+ oxidoreductase | 3 NADP + 3 H2O + H2S <-> 3 NADPH + 4 H+ + Sulfite | cytosol | 1.8.1.2, 1.8.2.2 | Annotated_BL225C.CDS.8243 and unknown gene | -
Sulfite:oxygen oxidoreductase | H2O + Sulfite + O2 <-> H+ + H2O2 + Sulfate | cytosol | 1.8.3.1 | Annotated_BL225C.CDS.9794 | -
adenosine 3',5'-bisphosphate,sulfite:oxidized-thioredoxin oxidoreductase | trdrd + 3-phosphoadenylylsulfate -> Sulfite + trdox + Adenosine 3-5-bisphosphate | cytosol | 1.8.4.8 | Annotated_BL225C.CDS.7701 and Annotated_BL225C.CDS.7701 | -